One subsystem of AGORA2 Escherichia coli STEC O31, a genome-scale metabolic model of Escherichia coli STEC O31, version 2.01: 3 reactions and 1 gene.

reaction | equation | compartment | EC | gene rule | PMID
a-galactosidase (melibiose) | H2O + Melibiose => D-Galactose + D-glucose | cytosol | 3.2.1.22 | BE44_RS02515 | -
a-galactosidase (stachyose) | H2O + Stachyose <=> D-Galactose + Raffinose | cytosol | 3.2.1.22 | BE44_RS02515 | -
Raffinose galactohydrolase | H2O + Raffinose => D-Galactose + Sucrose | cytosol | 3.2.1.22 | BE44_RS02515 | -

Subsystem: Plant polysaccharide degradation